A KEGG organism pathway
Organism: Cellulomonas gilvus (Prokaryotes > Bacteria > Actinomycetota > Cellulomonas)
Derived from the reference map by orthology, which does not show that the pathway is active here.
Only part of this genome's gene assignments is listed here.

Reaction sequence 1:
1. Pyruvate => (S)-2-Acetolactate. (S)-2-Acetolactate + CO2 <=> 2 Pyruvate (R00226, EC 2.2.1.6). Catalysed by acetolactate synthase I/II/III large subunit: Celgi_2383; acetolactate synthase I/III small subunit: Celgi_2382.
2. (S)-2-Acetolactate <=> 3-Hydroxy-3-methyl-2-oxobutanoic acid (R05071, EC 1.1.1.86). Catalysed by ketol-acid reductoisomerase: Celgi_2381.
3. 3-Hydroxy-3-methyl-2-oxobutanoic acid => (R)-2,3-Dihydroxy-3-methylbutanoate. (R)-2,3-Dihydroxy-3-methylbutanoate + NADP+ <=> 3-Hydroxy-3-methyl-2-oxobutanoic acid + NADPH + H+ (R04440, EC 1.1.1.86). Catalysed by ketol-acid reductoisomerase: Celgi_2381.
- Alternative to steps 2-3: (S)-2-Acetolactate => (R)-2,3-Dihydroxy-3-methylbutanoate. (R)-2,3-Dihydroxy-3-methylbutanoate + NADP+ <=> (S)-2-Acetolactate + NADPH + H+ (R04439, EC 1.1.1.86). Catalysed by ketol-acid reductoisomerase: Celgi_2381.
4. (R)-2,3-Dihydroxy-3-methylbutanoate => 3-Methyl-2-oxobutanoic acid. (R)-2,3-Dihydroxy-3-methylbutanoate <=> 3-Methyl-2-oxobutanoic acid + H2O (R04441, EC 4.2.1.9). Catalysed by dihydroxy-acid dehydratase: Celgi_2391, Celgi_2395.
5. 3-Methyl-2-oxobutanoic acid <=> L-Valine. L-Valine + 2-Oxoglutarate <=> 3-Methyl-2-oxobutanoic acid + L-Glutamate (R01214, EC 2.6.1.42). Catalysed by branched-chain amino acid aminotransferase: Celgi_1567, Celgi_2378.
6. New starting compound: 2-Oxobutanoate => (S)-2-Aceto-2-hydroxybutanoate. Pyruvate + 2-Oxobutanoate <=> (S)-2-Aceto-2-hydroxybutanoate + CO2 (R08648, EC 2.2.1.6). Catalysed by acetolactate synthase I/II/III large subunit: Celgi_2383; acetolactate synthase I/III small subunit: Celgi_2382.
7. (S)-2-Aceto-2-hydroxybutanoate <=> (R)-3-Hydroxy-3-methyl-2-oxopentanoate (R05069, EC 1.1.1.86). Catalysed by ketol-acid reductoisomerase: Celgi_2381.
8. (R)-3-Hydroxy-3-methyl-2-oxopentanoate => (R)-2,3-Dihydroxy-3-methylpentanoate. (R)-2,3-Dihydroxy-3-methylpentanoate + NADP+ <=> (R)-3-Hydroxy-3-methyl-2-oxopentanoate + NADPH + H+ (R05068, EC 1.1.1.86). Catalysed by ketol-acid reductoisomerase: Celgi_2381.
9. (R)-2,3-Dihydroxy-3-methylpentanoate => (S)-3-Methyl-2-oxopentanoic acid. (R)-2,3-Dihydroxy-3-methylpentanoate <=> (S)-3-Methyl-2-oxopentanoic acid + H2O (R05070, EC 4.2.1.9). Catalysed by dihydroxy-acid dehydratase: Celgi_2391, Celgi_2395.
10. (S)-3-Methyl-2-oxopentanoic acid <=> L-Isoleucine. L-Isoleucine + 2-Oxoglutarate <=> (S)-3-Methyl-2-oxopentanoic acid + L-Glutamate (R02199, EC 2.6.1.42). Catalysed by branched-chain amino acid aminotransferase: Celgi_1567, Celgi_2378.

Reaction sequence 2:
1. L-Aspartate => 4-Phospho-L-aspartate. ATP + L-Aspartate <=> ADP + 4-Phospho-L-aspartate (R00480, EC 2.7.2.4). Catalysed by aspartate kinase: Celgi_2848.
2. 4-Phospho-L-aspartate => L-Aspartate 4-semialdehyde. L-Aspartate 4-semialdehyde + Orthophosphate + NADP+ <=> 4-Phospho-L-aspartate + NADPH + H+ (R02291, EC 1.2.1.11). Catalysed by aspartate-semialdehyde dehydrogenase: Celgi_2847.
3. L-Aspartate 4-semialdehyde => (2S,4S)-4-Hydroxy-2,3,4,5-tetrahydrodipicolinate. L-Aspartate 4-semialdehyde + Pyruvate <=> (2S,4S)-4-Hydroxy-2,3,4,5-tetrahydrodipicolinate + H2O (R10147, EC 4.3.3.7). Catalysed by 4-hydroxy-tetrahydrodipicolinate synthase: Celgi_2059.
4. (2S,4S)-4-Hydroxy-2,3,4,5-tetrahydrodipicolinate => 2,3,4,5-Tetrahydrodipicolinate. 2,3,4,5-Tetrahydrodipicolinate + NAD+ + H2O <=> (2S,4S)-4-Hydroxy-2,3,4,5-tetrahydrodipicolinate + NADH + H+ (R04198, EC 1.17.1.8). Catalysed by 4-hydroxy-tetrahydrodipicolinate reductase: Celgi_2067. Alternatively: 2,3,4,5-Tetrahydrodipicolinate + NADP+ + H2O <=> (2S,4S)-4-Hydroxy-2,3,4,5-tetrahydrodipicolinate + NADPH + H+ (R04199, EC 1.17.1.8). Catalysed by 4-hydroxy-tetrahydrodipicolinate reductase: Celgi_2067.
5. 2,3,4,5-Tetrahydrodipicolinate => N-Succinyl-2-L-amino-6-oxoheptanedioate. Succinyl-CoA + 2,3,4,5-Tetrahydrodipicolinate + H2O <=> CoA + N-Succinyl-2-L-amino-6-oxoheptanedioate (R04365, EC 2.3.1.117). Catalysed by 2,3,4,5-tetrahydropyridine-2,6-dicarboxylate N-succinyltransferase: Celgi_0722.
6. N-Succinyl-2-L-amino-6-oxoheptanedioate => N-Succinyl-LL-2,6-diaminoheptanedioate. N-Succinyl-LL-2,6-diaminoheptanedioate + 2-Oxoglutarate <=> N-Succinyl-2-L-amino-6-oxoheptanedioate + L-Glutamate (R04475, EC 2.6.1.17). Catalysed by acetylornithine/N-succinyldiaminopimelate aminotransferase: Celgi_1951; N-succinyldiaminopimelate aminotransferase: Celgi_2490.
7. N-Succinyl-LL-2,6-diaminoheptanedioate => LL-2,6-Diaminoheptanedioate. N-Succinyl-LL-2,6-diaminoheptanedioate + H2O <=> Succinate + LL-2,6-Diaminoheptanedioate (R02734, EC 3.5.1.18). Catalysed by succinyl-diaminopimelate desuccinylase: Celgi_2541.
8. LL-2,6-Diaminoheptanedioate <=> meso-2,6-Diaminoheptanedioate (R02735, EC 5.1.1.7). Catalysed by diaminopimelate epimerase: Celgi_2029.
9. meso-2,6-Diaminoheptanedioate => L-Lysine. meso-2,6-Diaminoheptanedioate <=> L-Lysine + CO2 (R00451, EC 4.1.1.20). Catalysed by diaminopimelate decarboxylase: Celgi_2481.

Reaction sequence 3 (genes listed for only part of it):
1. L-Aspartate => 4-Phospho-L-aspartate. Reaction R00480 (Celgi_2848), as in step 1 of reaction sequence 2.
2. 4-Phospho-L-aspartate => L-Aspartate 4-semialdehyde. Reaction R02291 (Celgi_2847), as in step 2 of reaction sequence 2.
3. L-Aspartate 4-semialdehyde => L-Homoserine. L-Homoserine + NAD+ <=> L-Aspartate 4-semialdehyde + NADH + H+ (R01773, EC 1.1.1.3). Catalysed by homoserine dehydrogenase: Celgi_2480. Alternatively: L-Homoserine + NADP+ <=> L-Aspartate 4-semialdehyde + NADPH + H+ (R01775, EC 1.1.1.3). Catalysed by homoserine dehydrogenase: Celgi_2480.
4. L-Homoserine => O-Succinyl-L-homoserine. Succinyl-CoA + L-Homoserine <=> CoA + O-Succinyl-L-homoserine (R01777, EC 2.3.1.46). Catalysed by homoserine O-acetyltransferase/O-succinyltransferase: Celgi_0347.
5. O-Succinyl-L-homoserine => L-Cystathionine. O-Succinyl-L-homoserine + L-Cysteine <=> L-Cystathionine + Succinate (R03260, EC 2.5.1.48). Catalysed by cystathionine gamma-synthase: Celgi_1153, Celgi_1364.
6. From the product of step 3: L-Homoserine => O-Phospho-L-homoserine. ATP + L-Homoserine <=> ADP + O-Phospho-L-homoserine (R01771, EC 2.7.1.39). Catalysed by homoserine kinase: Celgi_2478.
7. O-Phospho-L-homoserine => L-Cystathionine. Reaction R13363.
8. L-Cystathionine => L-Homocysteine. L-Cystathionine + H2O <=> L-Homocysteine + Ammonia + Pyruvate (R01286, EC 4.4.1.13). Catalysed by cysteine-S-conjugate beta-lyase: Celgi_0093.
9. L-Homocysteine => L-Methionine. 5-Methyltetrahydropteroyltri-L-glutamate + L-Homocysteine <=> Tetrahydropteroyltri-L-glutamate + L-Methionine (R04405, EC 2.1.1.14). Catalysed by 5-methyltetrahydropteroyltriglutamate--homocysteine methyltransferase: Celgi_0094.

Reaction sequence 4:
1. 5-Phospho-alpha-D-ribose 1-diphosphate => 1-(5-Phospho-D-ribosyl)-ATP. 1-(5-Phospho-D-ribosyl)-ATP + Diphosphate <=> ATP + 5-Phospho-alpha-D-ribose 1-diphosphate (R01071, EC 2.4.2.17). Catalysed by ATP phosphoribosyltransferase: Celgi_1762.
2. 1-(5-Phospho-D-ribosyl)-ATP => Phosphoribosyl-AMP. 1-(5-Phospho-D-ribosyl)-ATP + H2O <=> Phosphoribosyl-AMP + Diphosphate (R04035, EC 3.6.1.31). Catalysed by phosphoribosyl-ATP pyrophosphohydrolase: Celgi_1763.
3. Phosphoribosyl-AMP => 5-(5-Phospho-D-ribosylaminoformimino)-1-(5-phosphoribosyl)-imidazole-4-carboxamide. Phosphoribosyl-AMP + H2O <=> 5-(5-Phospho-D-ribosylaminoformimino)-1-(5-phosphoribosyl)-imidazole-4-carboxamide (R04037, EC 3.5.4.19). Catalysed by phosphoribosyl-AMP cyclohydrolase: Celgi_1828.
4. 5-(5-Phospho-D-ribosylaminoformimino)-1-(5-phosphoribosyl)-imidazole-4-carboxamide <=> N-(5'-Phospho-D-1'-ribulosylformimino)-5-amino-1-(5''-phospho-D-ribosyl)-4-imidazolecarboxamide (R04640, EC 5.3.1.16). Catalysed by phosphoribosyl isomerase A: Celgi_1975.
5. N-(5'-Phospho-D-1'-ribulosylformimino)-5-amino-1-(5''-phospho-D-ribosyl)-4-imidazolecarboxamide => D-erythro-1-(Imidazol-4-yl)glycerol 3-phosphate. N-(5'-Phospho-D-1'-ribulosylformimino)-5-amino-1-(5''-phospho-D-ribosyl)-4-imidazolecarboxamide + L-Glutamine <=> D-erythro-1-(Imidazol-4-yl)glycerol 3-phosphate + 1-(5'-Phosphoribosyl)-5-amino-4-imidazolecarboxamide + L-Glutamate (R04558, EC 4.3.2.10). Catalysed by imidazole glycerol-phosphate synthase subunit HisF: Celgi_1832; imidazole glycerol-phosphate synthase subunit HisH: Celgi_1976.
6. D-erythro-1-(Imidazol-4-yl)glycerol 3-phosphate => 3-(Imidazol-4-yl)-2-oxopropyl phosphate. D-erythro-1-(Imidazol-4-yl)glycerol 3-phosphate <=> 3-(Imidazol-4-yl)-2-oxopropyl phosphate + H2O (R03457, EC 4.2.1.19). Catalysed by imidazoleglycerol-phosphate dehydratase: Celgi_1980.
7. 3-(Imidazol-4-yl)-2-oxopropyl phosphate => L-Histidinol phosphate. L-Histidinol phosphate + 2-Oxoglutarate <=> 3-(Imidazol-4-yl)-2-oxopropyl phosphate + L-Glutamate (R03243, EC 2.6.1.9). Catalysed by histidinol-phosphate aminotransferase: Celgi_1981, Celgi_3092.
8. L-Histidinol phosphate => L-Histidinol. L-Histidinol phosphate + H2O <=> L-Histidinol + Orthophosphate (R03013, EC 3.1.3.15). Catalysed by histidinol-phosphatase: Celgi_2349.
9. L-Histidinol => L-Histidinal. L-Histidinol + NAD+ <=> L-Histidinal + NADH + H+ (R03012, EC 1.1.1.23). Catalysed by histidinol dehydrogenase: Celgi_1982.
10. L-Histidinal => L-Histidine. L-Histidinal + H2O + NAD+ <=> L-Histidine + NADH + H+ (R01163, EC 1.1.1.23). Catalysed by histidinol dehydrogenase: Celgi_1982.

Reaction sequence 5:
1. Glycerone phosphate <=> D-Glyceraldehyde 3-phosphate. D-Glyceraldehyde 3-phosphate <=> Glycerone phosphate (R01015, EC 5.3.1.1). Catalysed by triosephosphate isomerase (TIM): Celgi_1643.
2. D-Glyceraldehyde 3-phosphate <=> 3-Phospho-D-glyceroyl phosphate. D-Glyceraldehyde 3-phosphate + Orthophosphate + NAD+ <=> 3-Phospho-D-glyceroyl phosphate + NADH + H+ (R01061, EC 1.2.1.12). Catalysed by glyceraldehyde 3-phosphate dehydrogenase (phosphorylating): Celgi_1641.
3. 3-Phospho-D-glyceroyl phosphate <=> 3-Phospho-D-glycerate. ATP + 3-Phospho-D-glycerate <=> ADP + 3-Phospho-D-glyceroyl phosphate (R01512, EC 2.7.2.3). Catalysed by phosphoglycerate kinase: Celgi_1642.
4. 3-Phospho-D-glycerate <=> 2-Phospho-D-glycerate. 2-Phospho-D-glycerate <=> 3-Phospho-D-glycerate (R01518, EC 5.4.2.11). Catalysed by 2,3-bisphosphoglycerate-dependent phosphoglycerate mutase: Celgi_0384; 2,3-bisphosphoglycerate-dependent phosphoglycerate mutase: Celgi_0332.
5. 2-Phospho-D-glycerate <=> Phosphoenolpyruvate. 2-Phospho-D-glycerate <=> Phosphoenolpyruvate + H2O (R00658, EC 4.2.1.11). Catalysed by enolase 1/2/3: Celgi_0633.
6. Phosphoenolpyruvate => Pyruvate. ATP + Pyruvate <=> ADP + Phosphoenolpyruvate (R00200, EC 2.7.1.40). Catalysed by pyruvate kinase: Celgi_1815.

Reaction sequence 6:
1. L-Glutamate => N-Acetyl-L-glutamate. Acetyl-CoA + L-Glutamate <=> CoA + N-Acetyl-L-glutamate (R00259, EC 2.3.1.1). Catalysed by amino-acid N-acetyltransferase: Celgi_0290; glutamate N-acetyltransferase / amino-acid N-acetyltransferase: Celgi_1953; N-acetylglutamate synthase: Celgi_2410.
2. N-Acetyl-L-glutamate => N-Acetyl-L-glutamate 5-phosphate. ATP + N-Acetyl-L-glutamate <=> ADP + N-Acetyl-L-glutamate 5-phosphate (R02649, EC 2.7.2.8). Catalysed by acetylglutamate kinase: Celgi_1952.
3. N-Acetyl-L-glutamate 5-phosphate => N-Acetyl-L-glutamate 5-semialdehyde. N-Acetyl-L-glutamate 5-semialdehyde + Orthophosphate + NADP+ <=> N-Acetyl-L-glutamate 5-phosphate + NADPH + H+ (R03443, EC 1.2.1.38). Catalysed by N-acetyl-gamma-glutamyl-phosphate reductase: Celgi_1954.
4. N-Acetyl-L-glutamate 5-semialdehyde => N-Acetylornithine. N-Acetylornithine + 2-Oxoglutarate <=> N-Acetyl-L-glutamate 5-semialdehyde + L-Glutamate (R02283, EC 2.6.1.11). Catalysed by acetylornithine/N-succinyldiaminopimelate aminotransferase: Celgi_1951.
5. N-Acetylornithine => L-Ornithine. N-Acetylornithine + L-Glutamate <=> L-Ornithine + N-Acetyl-L-glutamate (R02282, EC 2.3.1.35). Catalysed by glutamate N-acetyltransferase / amino-acid N-acetyltransferase: Celgi_1953.

Reaction sequence 7:
1. D-Fructose 6-phosphate + D-Glyceraldehyde 3-phosphate <=> D-Erythrose 4-phosphate + D-Xylulose 5-phosphate (R01067, EC 2.2.1.1). Catalysed by transketolase: Celgi_1651.
2. D-Erythrose 4-phosphate + D-Fructose 6-phosphate <=> Sedoheptulose 7-phosphate + D-Glyceraldehyde 3-phosphate. Sedoheptulose 7-phosphate + D-Glyceraldehyde 3-phosphate <=> D-Erythrose 4-phosphate + D-Fructose 6-phosphate (R08575, EC 2.2.1.2). Catalysed by transaldolase: Celgi_1650.
3. Sedoheptulose 7-phosphate + D-Glyceraldehyde 3-phosphate <=> D-Ribose 5-phosphate + D-Xylulose 5-phosphate (R01641, EC 2.2.1.1). Catalysed by transketolase: Celgi_1651.
4. D-Xylulose 5-phosphate <=> D-Ribulose 5-phosphate. D-Ribulose 5-phosphate <=> D-Xylulose 5-phosphate (R01529, EC 5.1.3.1). Catalysed by ribulose-phosphate 3-epimerase: Celgi_1769.
5. D-Ribulose 5-phosphate <=> D-Ribose 5-phosphate. D-Ribose 5-phosphate <=> D-Ribulose 5-phosphate (R01056, EC 5.3.1.6). Catalysed by ribose 5-phosphate isomerase B: Celgi_2192.

Reaction sequence 8:
1. Oxaloacetate + Acetyl-CoA => Citrate. Citrate + CoA <=> Acetyl-CoA + H2O + Oxaloacetate (R00351, EC 2.3.3.1). Catalysed by citrate synthase: Celgi_0719.
2. Citrate => Isocitrate. Citrate <=> cis-Aconitate + H2O (R01325, EC 4.2.1.3). Catalysed by aconitate hydratase: Celgi_1469. Then: Isocitrate <=> cis-Aconitate + H2O (R01900, EC 4.2.1.3). Catalysed by aconitate hydratase: Celgi_1469. Alternatively: Citrate <=> Isocitrate (R01324, EC 4.2.1.3). Catalysed by aconitate hydratase: Celgi_1469.
3. Isocitrate => 2-Oxoglutarate. Isocitrate + NADP+ <=> Oxalosuccinate + NADPH + H+ (R01899, EC 1.1.1.42). Catalysed by isocitrate dehydrogenase: Celgi_0932. Then: Oxalosuccinate <=> 2-Oxoglutarate + CO2 (R00268, EC 1.1.1.42). Catalysed by isocitrate dehydrogenase: Celgi_0932. Alternatively: Isocitrate + NADP+ <=> 2-Oxoglutarate + CO2 + NADPH + H+ (R00267, EC 1.1.1.42). Catalysed by isocitrate dehydrogenase: Celgi_0932.

Reaction sequence 9:
1. L-Glutamate => L-Glutamyl 5-phosphate. ATP + L-Glutamate <=> ADP + L-Glutamyl 5-phosphate (R00239, EC 2.7.2.11). Catalysed by glutamate 5-kinase: Celgi_1180.
2. L-Glutamyl 5-phosphate => L-Glutamate 5-semialdehyde. L-Glutamate 5-semialdehyde + Orthophosphate + NADP+ <=> L-Glutamyl 5-phosphate + NADPH + H+ (R03313, EC 1.2.1.41). Catalysed by glutamate-5-semialdehyde dehydrogenase: Celgi_1181.
3. L-Glutamate 5-semialdehyde => (S)-1-Pyrroline-5-carboxylate. L-Glutamate 5-semialdehyde <=> (S)-1-Pyrroline-5-carboxylate + H2O (R03314). Non-enzymatic.
4. (S)-1-Pyrroline-5-carboxylate => L-Proline. L-Proline + NADP+ <=> (S)-1-Pyrroline-5-carboxylate + NADPH + H+ (R01251, EC 1.5.1.2). Catalysed by pyrroline-5-carboxylate reductase: Celgi_2590.

Reaction sequence 10:
1. Carbamoyl phosphate + L-Ornithine => L-Citrulline. Carbamoyl phosphate + L-Ornithine <=> Orthophosphate + L-Citrulline (R01398, EC 2.1.3.3). Catalysed by ornithine carbamoyltransferase: Celgi_1950.
2. L-Citrulline + L-Aspartate => N-(L-Arginino)succinate. ATP + L-Citrulline + L-Aspartate <=> AMP + Diphosphate + N-(L-Arginino)succinate (R01954, EC 6.3.4.5). Catalysed by argininosuccinate synthase: Celgi_1948.
3. N-(L-Arginino)succinate => L-Arginine + Fumarate. N-(L-Arginino)succinate <=> Fumarate + L-Arginine (R01086, EC 4.3.2.1). Catalysed by argininosuccinate lyase: Celgi_1947.

Reaction sequence 11:
1. L-Serine => O-Acetyl-L-serine. L-Serine + Acetyl-CoA <=> O-Acetyl-L-serine + CoA (R00586, EC 2.3.1.30). Catalysed by serine O-acetyltransferase: Celgi_2187.
2. O-Acetyl-L-serine + Hydrogen sulfide => L-Cysteine. O-Acetyl-L-serine + Hydrogen sulfide <=> L-Cysteine + Acetate (R00897, EC 2.5.1.47). Catalysed by cysteine synthase: Celgi_2186.

Reaction sequence 12 (genes listed for only part of it):
1. Phosphoenolpyruvate + D-Erythrose 4-phosphate => 2-Dehydro-3-deoxy-D-arabino-heptonate 7-phosphate. Phosphoenolpyruvate + D-Erythrose 4-phosphate + H2O <=> 2-Dehydro-3-deoxy-D-arabino-heptonate 7-phosphate + Orthophosphate (R01826, EC 2.5.1.54). Catalysed by 3-deoxy-7-phosphoheptulonate synthase: Celgi_1436.
2. 2-Dehydro-3-deoxy-D-arabino-heptonate 7-phosphate => 3-Dehydroquinate. 2-Dehydro-3-deoxy-D-arabino-heptonate 7-phosphate <=> 3-Dehydroquinate + Orthophosphate (R03083, EC 4.2.3.4). Catalysed by 3-dehydroquinate synthase: Celgi_1796.
3. 3-Dehydroquinate => 3-Dehydroshikimate. 3-Dehydroquinate <=> 3-Dehydroshikimate + H2O (R03084, EC 4.2.1.10). Catalysed by 3-dehydroquinate dehydratase II: Celgi_1795.
4. 3-Dehydroshikimate => Shikimate. Reaction R02413.
5. Shikimate => Shikimate 3-phosphate. ATP + Shikimate <=> ADP + Shikimate 3-phosphate (R02412, EC 2.7.1.71). Catalysed by shikimate kinase: Celgi_1797.
6. Shikimate 3-phosphate => 5-O-(1-Carboxyvinyl)-3-phosphoshikimate. Phosphoenolpyruvate + Shikimate 3-phosphate <=> Orthophosphate + 5-O-(1-Carboxyvinyl)-3-phosphoshikimate (R03460, EC 2.5.1.19). Catalysed by 3-phosphoshikimate 1-carboxyvinyltransferase: Celgi_2347.
7. 5-O-(1-Carboxyvinyl)-3-phosphoshikimate => Chorismate. 5-O-(1-Carboxyvinyl)-3-phosphoshikimate <=> Chorismate + Orthophosphate (R01714, EC 4.2.3.5). Catalysed by chorismate synthase: Celgi_1799.

Reaction sequence 13:
1. Chorismate => Anthranilate. Chorismate + Ammonia <=> Anthranilate + Pyruvate + H2O (R00985, EC 4.1.3.27). Catalysed by anthranilate synthase component I: Celgi_1827. Alternatively: Chorismate + L-Glutamine <=> Anthranilate + Pyruvate + L-Glutamate (R00986, EC 4.1.3.27). Catalysed by anthranilate synthase component I: Celgi_1827.
2. Anthranilate => N-(5-Phospho-D-ribosyl)anthranilate. N-(5-Phospho-D-ribosyl)anthranilate + Diphosphate <=> Anthranilate + 5-Phospho-alpha-D-ribose 1-diphosphate (R01073, EC 2.4.2.18). Catalysed by anthranilate phosphoribosyltransferase: Celgi_1426.
3. N-(5-Phospho-D-ribosyl)anthranilate <=> 1-(2-Carboxyphenylamino)-1-deoxy-D-ribulose 5-phosphate (R03509, EC 5.3.1.24). Catalysed by phosphoribosyl isomerase A: Celgi_1975.
4. 1-(2-Carboxyphenylamino)-1-deoxy-D-ribulose 5-phosphate => Indoleglycerol phosphate. 1-(2-Carboxyphenylamino)-1-deoxy-D-ribulose 5-phosphate <=> Indoleglycerol phosphate + CO2 + H2O (R03508, EC 4.1.1.48). Catalysed by indole-3-glycerol phosphate synthase: Celgi_1821.
5. Indoleglycerol phosphate => L-Tryptophan. L-Serine + Indoleglycerol phosphate <=> L-Tryptophan + D-Glyceraldehyde 3-phosphate + H2O (R02722, EC 4.2.1.20). Catalysed by tryptophan synthase alpha chain: Celgi_1819; tryptophan synthase beta chain: Celgi_1820; tryptophan synthase beta chain: Celgi_1958.

Reaction sequence 14:
1. Chorismate <=> Prephenate (R01715, EC 5.4.99.5). Catalysed by chorismate mutase: Celgi_2168.
2. Prephenate => Phenylpyruvate. Prephenate <=> Phenylpyruvate + H2O + CO2 (R01373, EC 4.2.1.51). Catalysed by prephenate dehydratase: Celgi_0175.
3. Phenylpyruvate => L-Phenylalanine. L-Phenylalanine + 2-Oxoglutarate <=> Phenylpyruvate + L-Glutamate (R00694, EC 2.6.1.1, 2.6.1.9). Catalysed by aspartate aminotransferase: Celgi_0786; histidinol-phosphate aminotransferase: Celgi_1981, Celgi_3092.

Reaction sequence 15:
1. Chorismate => Prephenate. Reaction R01715 (Celgi_2168), as in step 1 of reaction sequence 14.
2. Prephenate => 3-(4-Hydroxyphenyl)pyruvate. Prephenate + NAD+ <=> 3-(4-Hydroxyphenyl)pyruvate + CO2 + NADH + H+ (R01728, EC 1.3.1.12). Catalysed by prephenate dehydrogenase: Celgi_1658.
3. 3-(4-Hydroxyphenyl)pyruvate => L-Tyrosine. L-Tyrosine + 2-Oxoglutarate <=> 3-(4-Hydroxyphenyl)pyruvate + L-Glutamate (R00734, EC 2.6.1.1, 2.6.1.9). Catalysed by aspartate aminotransferase: Celgi_0786; histidinol-phosphate aminotransferase: Celgi_1981, Celgi_3092.

Reaction sequence 16 (genes listed for only part of it):
1. Pyruvate => (R)-2-Methylmalate. Reaction R07399.
2. (R)-2-Methylmalate => 2-Methylmaleate. (R)-2-Methylmalate <=> 2-Methylmaleate + H2O (R03896, EC 4.2.1.35). Catalysed by 3-isopropylmalate/(R)-2-methylmalate dehydratase large subunit: Celgi_1148; 3-isopropylmalate/(R)-2-methylmalate dehydratase small subunit: Celgi_1149.
3. 2-Methylmaleate => D-erythro-3-Methylmalate. 2-Methylmaleate + H2O <=> D-erythro-3-Methylmalate (R03898, EC 4.2.1.35). Catalysed by 3-isopropylmalate/(R)-2-methylmalate dehydratase large subunit: Celgi_1148; 3-isopropylmalate/(R)-2-methylmalate dehydratase small subunit: Celgi_1149.
4. D-erythro-3-Methylmalate => 2-Oxobutanoate. 2-Oxobutanoate + CO2 + NADH + H+ <=> D-erythro-3-Methylmalate + NAD+ (R00994, EC 1.1.1.85). Catalysed by 3-isopropylmalate dehydrogenase: Celgi_2379.

Reaction sequence 17 (genes listed for only part of it):
1. L-Methionine => S-Adenosyl-L-methionine. Orthophosphate + Diphosphate + S-Adenosyl-L-methionine <=> ATP + L-Methionine + H2O (R00177, EC 2.5.1.6). Catalysed by S-adenosylmethionine synthetase: Celgi_1774.
2. S-Adenosyl-L-methionine => S-Adenosyl-L-homocysteine. Reaction R10404.
3. S-Adenosyl-L-homocysteine => S-Ribosyl-L-homocysteine. S-Adenosyl-L-homocysteine + H2O <=> S-Ribosyl-L-homocysteine + Adenine (R00194, EC 3.2.2.9). Catalysed by adenosylhomocysteine nucleosidase: Celgi_2261.
4. S-Ribosyl-L-homocysteine => L-Homocysteine. S-Ribosyl-L-homocysteine <=> (S)-4,5-Dihydroxypentane-2,3-dione + L-Homocysteine (R01291, EC 4.4.1.21). Catalysed by S-ribosylhomocysteine lyase: Celgi_2260.
5. L-Homocysteine => L-Cystathionine. Reaction R10305.
6. L-Cystathionine => L-Cysteine. Reaction R01001.

Reaction sequence 18 (genes listed for only part of it):
1. 3-Phospho-D-glycerate <=> 3-Phosphonooxypyruvate. 3-Phospho-D-glycerate + NAD+ <=> 3-Phosphonooxypyruvate + NADH + H+ (R01513, EC 1.1.1.95). Catalysed by D-3-phosphoglycerate dehydrogenase / 2-oxoglutarate reductase: Celgi_2017.
2. 3-Phosphonooxypyruvate <=> O-Phospho-L-serine. O-Phospho-L-serine + 2-Oxoglutarate <=> 3-Phosphonooxypyruvate + L-Glutamate (R04173, EC 2.6.1.52). Catalysed by phosphoserine aminotransferase: Celgi_0500.
3. O-Phospho-L-serine => L-Serine. Reaction R00582.

Reaction sequence 19 (genes listed for only part of it):
1. D-Ribulose 5-phosphate + Formaldehyde <=> D-arabino-Hex-3-ulose 6-phosphate. Reaction R05338.
2. D-arabino-Hex-3-ulose 6-phosphate <=> D-Fructose 6-phosphate. Reaction R05339.
3. D-Fructose 6-phosphate <=> D-Fructose 1,6-bisphosphate. ATP + D-Fructose 6-phosphate <=> ADP + D-Fructose 1,6-bisphosphate (R00756, EC 2.7.1.11). Catalysed by ATP-dependent phosphofructokinase / diphosphate-dependent phosphofructokinase: Celgi_1623, Celgi_2417.
4. D-Fructose 1,6-bisphosphate <=> D-Glyceraldehyde 3-phosphate. D-Fructose 1,6-bisphosphate <=> Glycerone phosphate + D-Glyceraldehyde 3-phosphate (R01068, EC 4.1.2.13). Catalysed by fructose-bisphosphate aldolase, class II: Celgi_2759.

Further reactions:
- L-Threonine => 2-Oxobutanoate. L-Threonine <=> 2-Oxobutanoate + Ammonia (R00996, EC 4.3.1.19). Catalysed by threonine dehydratase: Celgi_0664.
- O-Phospho-L-homoserine => L-Threonine. O-Phospho-L-homoserine + H2O <=> L-Threonine + Orthophosphate (R01466, EC 4.2.3.1). Catalysed by threonine synthase: Celgi_2479.
- L-Arogenate => L-Phenylalanine. L-Arogenate <=> L-Phenylalanine + H2O + CO2 (R00691, EC 4.2.1.51). Catalysed by prephenate dehydratase: Celgi_0175.
- L-Serine + L-Homocysteine => L-Cystathionine. L-Serine + L-Homocysteine <=> L-Cystathionine + H2O (R01290, EC 4.2.1.22). Catalysed by cystathionine beta-synthase: Celgi_1363.
- D-Ribose 5-phosphate => 5-Phospho-alpha-D-ribose 1-diphosphate. ATP + D-Ribose 5-phosphate <=> AMP + 5-Phospho-alpha-D-ribose 1-diphosphate (R01049, EC 2.7.6.1). Catalysed by ribose-phosphate pyrophosphokinase: Celgi_0155, Celgi_0597.
- 3-Methyl-2-oxobutanoic acid => alpha-Isopropylmalate. alpha-Isopropylmalate + CoA <=> Acetyl-CoA + 3-Methyl-2-oxobutanoic acid + H2O (R01213, EC 2.3.3.13). Catalysed by 2-isopropylmalate synthase: Celgi_1250, Celgi_2377.
- alpha-Isopropylmalate => (2R,3S)-3-Isopropylmalate. (2R,3S)-3-Isopropylmalate <=> alpha-Isopropylmalate (R10170, EC 4.2.1.33). Catalysed by 3-isopropylmalate/(R)-2-methylmalate dehydratase large subunit: Celgi_1148; 3-isopropylmalate/(R)-2-methylmalate dehydratase small subunit: Celgi_1149.
- (2R,3S)-3-Isopropylmalate => 4-Methyl-2-oxopentanoate. (2R,3S)-3-Isopropylmalate + NAD+ <=> 4-Methyl-2-oxopentanoate + CO2 + NADH + H+ (R10052, EC 1.1.1.85). Catalysed by 3-isopropylmalate dehydrogenase: Celgi_2379.
- L-Aspartate <=> Oxaloacetate. L-Aspartate + 2-Oxoglutarate <=> Oxaloacetate + L-Glutamate (R00355, EC 2.6.1.1). Catalysed by aspartate aminotransferase: Celgi_0786.
- L-Glutamate => L-Glutamine. ATP + L-Glutamate + Ammonia <=> ADP + Orthophosphate + L-Glutamine (R00253, EC 6.3.1.2). Catalysed by glutamine synthetase: Celgi_1383, Celgi_1388.
- L-Glutamine => L-Glutamate. 2 L-Glutamate + NADP+ <=> L-Glutamine + 2-Oxoglutarate + NADPH + H+ (R00114, EC 1.4.1.13). Catalysed by glutamate synthase (NADPH) large chain: Celgi_1817; glutamate synthase (NADPH) small chain: Celgi_1816, Celgi_2271.
- L-Threonine <=> Glycine. L-Threonine <=> Glycine + Acetaldehyde (R00751, EC 4.1.2.48). Catalysed by threonine aldolase: Celgi_1695.
- Glycine <=> L-Serine. 5,10-Methylenetetrahydrofolate + Glycine + H2O <=> Tetrahydrofolate + L-Serine (R00945, EC 2.1.2.1). Catalysed by glycine hydroxymethyltransferase: Celgi_0949.
- L-Serine => Pyruvate. L-Serine <=> Pyruvate + Ammonia (R00220, EC 4.3.1.19). Catalysed by threonine dehydratase: Celgi_0664.
- 2-Oxoglutarate <=> L-Glutamate. L-Alanine + 2-Oxoglutarate <=> Pyruvate + L-Glutamate (R00258, EC 2.6.1.2). Catalysed by alanine-synthesizing transaminase: Celgi_0427.
- (S)-1-Pyrroline-5-carboxylate => L-Proline. L-Proline + NAD+ <=> (S)-1-Pyrroline-5-carboxylate + NADH + H+ (R01248, EC 1.5.1.2). Catalysed by pyrroline-5-carboxylate reductase: Celgi_2590.
- O-Phospho-L-serine => L-Cysteine. O-Phospho-L-serine + Hydrogen sulfide <=> L-Cysteine + Orthophosphate (R07274, EC 2.5.1.47). Catalysed by cysteine synthase: Celgi_2186.
- L-Histidinol => L-Histidine. L-Histidinol + 2 NAD+ + H2O <=> L-Histidine + 2 NADH + 2 H+ (R01158, EC 1.1.1.23). Catalysed by histidinol dehydrogenase: Celgi_1982.
- L-Leucine <=> 4-Methyl-2-oxopentanoate. L-Leucine + 2-Oxoglutarate <=> 4-Methyl-2-oxopentanoate + L-Glutamate (R01090, EC 2.6.1.42). Catalysed by branched-chain amino acid aminotransferase: Celgi_1567, Celgi_2378.

This pathway is Biosynthesis of amino acids - Cellulomonas gilvus.
KEGG pathway cga01230
Class: Pathway map

This map presents a modular architecture of the biosynthesis pathways of twenty amino acids, which may be viewed as consisting of the core part and its extensions. The core part is the KEGG module for conversion of three-carbon compounds from glyceraldehyde-3P to pyruvate, together with the pathways around serine and glycine. This KEGG module is the most conserved one in the KEGG MODULE database and is found in almost all the completely sequenced genomes. The extensions are the pathways containing the reaction modules RM001, RM033, RM032, and RM002 for biosynthesis of branched-chain amino acids (left) and basic amino acids (bottom), and the pathways for biosynthesis of histidine and aromatic amino acids (top right). It is interesting to note that the so-called essential amino acids that cannot be synthesized in human and other organisms generally appear in these extensions. Furthermore, the bottom extension of basic amino acids appears to be most divergent containing multiple pathways for lysine biosynthesis and multiple gene sets for arginine biosynthesis.

Modules complete in this genome:
- Valine/isoleucine biosynthesis, pyruvate => valine / 2-oxobutanoate => isoleucine (M00019)
- Cysteine biosynthesis, serine => cysteine (M00021)
- Histidine biosynthesis, PRPP => histidine (M00026)
- Ornithine biosynthesis, glutamate => ornithine (M00028)
- Citrate cycle, first carbon oxidation, oxaloacetate => 2-oxoglutarate (M00010)
- Glycolysis, core module involving three-carbon compounds (M00002)
- PRPP biosynthesis, ribose-5P => PRPP (M00005)
- Pentose phosphate pathway, non-oxidative phase, fructose-6P => ribose-5P (M00007)
- Proline biosynthesis, glutamate => proline (M00015)
- Lysine biosynthesis, succinyl-DAP pathway, aspartate => lysine (M00016)
- Methionine biosynthesis, aspartate => homoserine => methionine (M00017)
- Threonine biosynthesis, aspartate => homoserine => threonine (M00018)
- Isoleucine biosynthesis, threonine => 2-oxobutanoate => isoleucine (M00570)
- Leucine biosynthesis, 2-oxoisovalerate => 2-oxoisocaproate (M00432)
- Arginine biosynthesis, ornithine => arginine (M00844)
